# Terpenoid backbone biosynthesis - Pectobacterium parmentieri WPP163
KEGG pathway pwa00900
Organism: Pectobacterium parmentieri WPP163 (Prokaryotes > Bacteria > Enterobacteria > Pectobacterium)
The steps and any description are KEGG's general ones. This genome's genes are matched to them by orthology.
Class: Metabolism > Metabolism of terpenoids and polyketides

C5 isoprenoid biosynthesis, non-mevalonate pathway (module M00096, complete in this genome):
1. D-Glyceraldehyde 3-phosphate + Pyruvate <=> 1-Deoxy-D-xylulose 5-phosphate. Pyruvate + D-Glyceraldehyde 3-phosphate <=> 1-Deoxy-D-xylulose 5-phosphate + CO2 (R05636, EC 2.2.1.7). Catalysed by 1-deoxy-D-xylulose-5-phosphate synthase: Pecwa_3281.
2. 1-Deoxy-D-xylulose 5-phosphate => 2-C-Methyl-D-erythritol 4-phosphate. 2-C-Methyl-D-erythritol 4-phosphate + NADP+ <=> 1-Deoxy-D-xylulose 5-phosphate + NADPH + H+ (R05688, EC 1.1.1.267). Catalysed by 1-deoxy-D-xylulose-5-phosphate reductoisomerase: Pecwa_3356.
3. 2-C-Methyl-D-erythritol 4-phosphate => 4-(Cytidine 5'-diphospho)-2-C-methyl-D-erythritol. 2-C-Methyl-D-erythritol 4-phosphate + CTP <=> 4-(Cytidine 5'-diphospho)-2-C-methyl-D-erythritol + Diphosphate (R05633, EC 2.7.7.60). Catalysed by 2-C-methyl-D-erythritol 4-phosphate cytidylyltransferase: Pecwa_3510.
4. 4-(Cytidine 5'-diphospho)-2-C-methyl-D-erythritol => 2-Phospho-4-(cytidine 5'-diphospho)-2-C-methyl-D-erythritol. 4-(Cytidine 5'-diphospho)-2-C-methyl-D-erythritol + ATP <=> 2-Phospho-4-(cytidine 5'-diphospho)-2-C-methyl-D-erythritol + ADP (R05634, EC 2.7.1.148). Catalysed by 4-diphosphocytidyl-2-C-methyl-D-erythritol kinase: Pecwa_2410.
5. 2-Phospho-4-(cytidine 5'-diphospho)-2-C-methyl-D-erythritol => 2-C-Methyl-D-erythritol 2,4-cyclodiphosphate. 2-Phospho-4-(cytidine 5'-diphospho)-2-C-methyl-D-erythritol <=> 2-C-Methyl-D-erythritol 2,4-cyclodiphosphate + CMP (R05637, EC 4.6.1.12). Catalysed by 2-C-methyl-D-erythritol 2,4-cyclodiphosphate synthase: Pecwa_3509.
6. 2-C-Methyl-D-erythritol 2,4-cyclodiphosphate => 1-Hydroxy-2-methyl-2-butenyl 4-diphosphate. 2-C-Methyl-D-erythritol 2,4-cyclodiphosphate + 2 Reduced ferredoxin <=> 1-Hydroxy-2-methyl-2-butenyl 4-diphosphate + H2O + 2 Oxidized ferredoxin (R08689, EC 1.17.7.1). Catalysed by (E)-4-hydroxy-3-methylbut-2-enyl-diphosphate synthase: Pecwa_1258. Alternatively: 1-Hydroxy-2-methyl-2-butenyl 4-diphosphate + H2O + Oxidized flavodoxin <=> 2-C-Methyl-D-erythritol 2,4-cyclodiphosphate + Reduced flavodoxin (R10859, EC 1.17.7.3). Catalysed by (E)-4-hydroxy-3-methylbut-2-enyl-diphosphate synthase: Pecwa_1258.
7. 1-Hydroxy-2-methyl-2-butenyl 4-diphosphate => Isopentenyl diphosphate. 1-Hydroxy-2-methyl-2-butenyl 4-diphosphate + 2 Reduced ferredoxin + 2 H+ <=> Isopentenyl diphosphate + 2 Oxidized ferredoxin + H2O (R05884, EC 1.17.7.4). Catalysed by 4-hydroxy-3-methylbut-2-en-1-yl diphosphate reductase: Pecwa_3843.
8. Isopentenyl diphosphate <=> Dimethylallyl diphosphate (R01123, EC 5.3.3.2). Catalysed by isopentenyl-diphosphate Delta-isomerase: Pecwa_2914.

C10-C20 isoprenoid biosynthesis, bacteria (module M00364, complete in this genome):
1. Dimethylallyl diphosphate + Isopentenyl diphosphate => Geranyl diphosphate. Dimethylallyl diphosphate + Isopentenyl diphosphate <=> Diphosphate + Geranyl diphosphate (R01658, EC 2.5.1.1). Catalysed by farnesyl diphosphate synthase: Pecwa_3280.
2. Geranyl diphosphate + Isopentenyl diphosphate => trans,trans-Farnesyl diphosphate. Geranyl diphosphate + Isopentenyl diphosphate <=> Diphosphate + trans,trans-Farnesyl diphosphate (R02003, EC 2.5.1.10). Catalysed by farnesyl diphosphate synthase: Pecwa_3280.
3. trans,trans-Farnesyl diphosphate + Isopentenyl diphosphate => Geranylgeranyl diphosphate. Reaction R02061. No gene is listed for this step.

Further reactions:
* Acetyl-CoA <=> Acetoacetyl-CoA. 2 Acetyl-CoA <=> CoA + Acetoacetyl-CoA (R00238, EC 2.3.1.9). Catalysed by acetyl-CoA C-acetyltransferase: Pecwa_3171.
* trans-Anhydromevalonate 5-phosphate => Isopentenyl phosphate. trans-Anhydromevalonate 5-phosphate <=> Isopentenyl phosphate + CO2 (R12895, EC 4.1.1.126). Catalysed by flavin prenyltransferase: Pecwa_1472.
* 1-Hydroxy-2-methyl-2-butenyl 4-diphosphate => Dimethylallyl diphosphate. Dimethylallyl diphosphate + 2 Oxidized ferredoxin + H2O <=> 1-Hydroxy-2-methyl-2-butenyl 4-diphosphate + 2 Reduced ferredoxin + 2 H+ (R08210, EC 1.17.7.4). Catalysed by 4-hydroxy-3-methylbut-2-en-1-yl diphosphate reductase: Pecwa_3843.
* trans,trans-Farnesyl diphosphate => di-trans,poly-cis-Undecaprenyl diphosphate. trans,trans-Farnesyl diphosphate + 8 Isopentenyl diphosphate <=> di-trans,poly-cis-Undecaprenyl diphosphate + 8 Diphosphate (R06447, EC 2.5.1.31). Catalysed by undecaprenyl diphosphate synthase: Pecwa_3355.
* trans,trans-Farnesyl diphosphate => all-trans-Octaprenyl diphosphate. trans,trans-Farnesyl diphosphate + 5 Isopentenyl diphosphate <=> all-trans-Octaprenyl diphosphate + 5 Diphosphate (R09248, EC 2.5.1.90). Catalysed by octaprenyl-diphosphate synthase: Pecwa_0792.

Modules complete in this genome:
* C10-C20 isoprenoid biosynthesis, bacteria (M00364)
* C5 isoprenoid biosynthesis, non-mevalonate pathway (M00096)
